Pyruvate metabolism in Methanobrevibacter smithii ATCC 35061
Subsystem of AGORA 1.03 Methanobrevibacter smithii ATCC 35061, a genome-scale metabolic model of Methanobrevibacter smithii ATCC 35061. It holds 4 reactions and 7 genes.

- acetaldehyde + CoA + NAD+ ⇌ Acetyl-CoA + H+ + NADH in the cytosol. acetaldehyde dehydrogenase (acetylating) (EC 1.2.1.10), no gene assigned.
- Acetyl-CoA + CO2 + Reduced ferredoxin ⇌ CoA + Oxidized ferredoxin + H+ + pyruvate in the cytosol. Pyruvate-flavodoxin oxidoreductase (EC 1.2.7.-), encoded by peg.554 and peg.555 and peg.556 and peg.557 and peg.558 and peg.559.
- CO2 + NADH + Succinyl-CoA → 2-Oxoglutarate + CoA + NAD+ in the cytosol. 2-Oxogluterate synthase, no gene assigned.
- Reduced glutathione + methylglyoxal → (R)-S-lactoylglutathionate(1-) in the cytosol. Lactoylglutathione Lyase (EC 4.4.1.5), encoded by peg.1361.

Genes: peg.1361, peg.554, peg.555, peg.556, peg.557, peg.558, peg.559